GCF_003459885.1 (pascalaldo/bigg_models_data): Anaplerotic Reactions
Organism: an organism or community that the file does not name
3 reactions and 3 genes.
The model file names no subsystems; reactions are grouped by the subsystem or pathway that their identifiers have in BiGG, VMH, KEGG or MetaCyc, so a group may be only a fragment of its pathway.

- L-Malate + NAD+ => CO2 + NADH + Pyruvate in the cytosol. Malic enzyme (NAD) (EC 1.1.1.38, 1.1.1.39), encoded by CLOINNGCF_003459885_17530.
- L-Malate + NADP+ => CO2 + NADPH + Pyruvate in the cytosol. Malic enzyme (NADP) (EC 1.1.1.40), encoded by CLOINNGCF_003459885_17530.
- H2O + Diphosphate => H+ + 2 Phosphate in the cytosol. Inorganic diphosphatase (EC 3.6.1.1), encoded by CLOINNGCF_003459885_12725 or CLOINNGCF_003459885_17300.

Genes: CLOINNGCF_003459885_17530, CLOINNGCF_003459885_12725, CLOINNGCF_003459885_17300